L_lactis_310 (DriesClose/Validation-PaRMMoSaHN): palmitoleate biosynthesis II (plants and bacteria)
Organism: an organism or community that the file does not name
6 reactions and 3 genes.

- H2O + Dodecanoyl-ACP => H+ + ACP + ddca in the cytosol. Dodecanoyl-[acyl-carrier-protein] hydrolase (EC 3.1.2.21), encoded by MAHDIM_00285 or MAHDIM_04885 or MAHDIM_05000.
- H2O + Decanoyl-ACP => H+ + ACP + Decanoate in the cytosol. fatty-acyl-ACP hydrolase (EC 3.1.2.14), no gene assigned.
- H2O + Myristoyl-ACP => H+ + ACP + Myristic acid in the cytosol. fatty-acyl-ACP hydrolase (EC 3.1.2.14), no gene assigned.
- H2O + Octanoyl-ACP => H+ + ACP + octanoate in the cytosol. fatty-acyl-ACP hydrolase (EC 3.1.2.14), no gene assigned.
- H2O + Octadecanoyl-ACP => H+ + ACP + ocdca in the cytosol. fatty-acyl-ACP hydrolase (EC 3.1.2.14), no gene assigned.
- H2O + Stearoyl-[acyl-carrier protein] => H+ + ACP + ocdca in the cytosol. RXN-9548 (EC 3.1.2.14), no gene assigned.

Genes: MAHDIM_00285, MAHDIM_04885, MAHDIM_05000